Cardiolipin Biosynthesis CL(10:0/a-13:0/16:0/i-21:0) (SMP0179230, PW180922)

Organism: Homo sapiens
Category: Metabolite Pathway / Metabolic

Summary:
Cardiolipin (CL) is an important component of the inner mitochondrial membrane where it constitutes about 20% of the total lipid composition. It is essential for the optimal function of numerous enzymes that are involved in mitochondrial energy metabolism (Wikipedia). Cardiolipin biosynthesis occurs mainly in the mitochondria, but there also exists an alternative synthesis route for CDP-diacylglycerol that takes place in the endoplasmic reticulum. This second route may supplement this pathway. All membrane-localized enzymes are coloured dark green in the image. First, dihydroxyacetone phosphate (or glycerone phosphate) from glycolysis is used by the cytosolic enzyme glycerol-3-phosphate dehydrogenase [NAD(+)] to synthesize sn-glycerol 3-phosphate. Second, the mitochondrial outer membrane enzyme glycerol-3-phosphate acyltransferase esterifies an acyl-group to the sn-1 position of sn-glycerol 3-phosphate to form 1-acyl-sn-glycerol 3-phosphate (lysophosphatidic acid or LPA). Third, the enzyme 1-acyl-sn-glycerol-3-phosphate acyltransferase converts LPA into phosphatidic acid (PA or 1,2-diacyl-sn-glycerol 3-phosphate) by esterifying an acyl-group to the sn-2 position of the glycerol backbone. PA is then transferred to the inner mitochondrial membrane to continue cardiolipin synthesis. Fourth, magnesium-dependent phosphatidate cytidylyltransferase catalyzes the conversion of PA into CDP-diacylglycerol. Fifth, CDP-diacylglycerol--glycerol-3-phosphate 3-phosphatidyltransferase synthesizes phosphatidylglycerophosphate (PGP). Sixth, phosphatidylglycerophosphatase and protein-tyrosine phosphatase dephosphorylates PGP to form phosphatidylglycerol (PG). Last, cardiolipin synthase catalyzes the synthesis of cardiolipin by transferring a phosphatidyl group from a second CDP-diacylglycerol to PG. It requires a divalent metal cation cofactor.

Proteins:
Glycerol-3-phosphate dehydrogenase [NAD(+)], cytoplasmic (GPD1, P21695); 1-Acyl-sn-glycerol-3-phosphate acyltransferase epsilon (AGPAT5, Q9NUQ2); Phosphatidate cytidylyltransferase 2 (CDS2, O95674); CDP-diacylglycerol--glycerol-3-phosphate 3-phosphatidyltransferase, mitochondrial (PGS1, Q32NB8); Phosphatidylglycerophosphatase and protein-tyrosine phosphatase 1 (PTPMT1, Q8WUK0); Cardiolipin synthase (CRLS1, Q9UJA2); Glycerol-3-phosphate acyltransferase

Genes in the diagram:
GPAM

Metabolites:
Anteisotridecanoyl-CoA; Coenzyme A; Cytidine monophosphate; Cytidine triphosphate; Decanoyl-CoA; Dihydroxyacetone phosphate; Glycerol 3-phosphate; Hydrogen Ion; LysoPA(10:0/0:0); NAD; NADH; PA(10:0/a-13:0); PG(16:0/16:0); Phosphate; Pyrophosphate; Water

Reactions among these elements:
1. Dihydroxyacetone phosphate + NADH => Glycerol 3-phosphate + NAD; catalysed by Glycerol-3-phosphate dehydrogenase [NAD(+)], cytoplasmic (GPD1)
2. Decanoyl-CoA + Glycerol 3-phosphate => Coenzyme A + LysoPA(10:0/0:0); catalysed by Glycerol-3-phosphate acyltransferase (GPAM), glycerol-3-phosphate acyltransferase
3. LysoPA(10:0/0:0) + Anteisotridecanoyl-CoA => Coenzyme A + PA(10:0/a-13:0); catalysed by 1-Acyl-sn-glycerol-3-phosphate acyltransferase epsilon

References:
PMID 16678169, PMID 21173190, PMID 22409430, PMID 16460752, PMID 24549054, PMID 7772607, PMID 14702039, PMID 17974005